Gut microbiome atlas model msp_0573: alpha-Linolenic acid metabolism
Organism: Eggerthella lenta (metagenomic species pangenome msp_0573)
9 reactions.
The model file names no subsystems; reactions are grouped by the subsystem or pathway that their identifiers have in BiGG, VMH, KEGG or MetaCyc, so a group may be only a fragment of its pathway.

- H2O + trans-2-Enoyl-OPC8-CoA → 3-Hydroxy-OPC8-CoA in the cytosol. rxn07679 (EC 4.2.1.17, 4.2.1.74), no gene assigned.
- NADH + H+ + 3-Oxo-OPC8-CoA → NAD + 3-Hydroxy-OPC8-CoA in the cytosol. rxn07680 (EC 1.1.1.35, 1.1.1.211), no gene assigned.
- CoA + 3-Oxo-OPC8-CoA → Acetyl-CoA + OPC6-CoA in the cytosol. rxn07681 (EC 2.3.1.16), no gene assigned.
- H2O + trans-2-Enoyl-OPC6-CoA → 3-Hydroxy-OPC6-CoA in the cytosol. rxn07683 (EC 4.2.1.17, 4.2.1.74), no gene assigned.
- NADH + H+ + 3-Oxo-OPC6-CoA → NAD + 3-Hydroxy-OPC6-CoA in the cytosol. rxn07684 (EC 1.1.1.35, 1.1.1.211), no gene assigned.
- CoA + 3-Oxo-OPC6-CoA → Acetyl-CoA + OPC4-CoA in the cytosol. rxn07685 (EC 2.3.1.16), no gene assigned.
- H2O + trans-2-Enoyl-OPC4-CoA → 3-Hydroxy-OPC4-CoA in the cytosol. rxn07687 (EC 4.2.1.17, 4.2.1.74), no gene assigned.
- NADH + H+ + 3-Oxo-OPC4-CoA → NAD + 3-Hydroxy-OPC4-CoA in the cytosol. rxn07688 (EC 1.1.1.35, 1.1.1.211), no gene assigned.
- CoA + 3-Oxo-OPC4-CoA → Acetyl-CoA + (+)-7-Isojasmonic acid CoA in the cytosol. rxn07689 (EC 2.3.1.16), no gene assigned.